C_acetobutylicum (DriesClose/Validation-PaRMMoSaHN): LNT-DEGRADATION
Organism: an organism or community that the file does not name
9 reactions and 9 genes.

- H2O [cytosol] + ATP [cytosol] + LACT [extracellular space] -> Phosphate [cytosol] + H+ [cytosol] + ADP [cytosol] + LACT [cytosol]. ATP phosphohydrolase (disaccharide-importing) (EC 3.6.3.18), encoded by BCPNCO_04455 or BCPNCO_16550.
- H2O + LACT -> D-Glucose + Galactose in the cytosol. Lactose galactohydrolase (EC 3.2.1.23), encoded by BCPNCO_02160 or BCPNCO_03970 or BCPNCO_05725 or BCPNCO_07340 or BCPNCO_07355 or BCPNCO_15145 or BCPNCO_19160.
- H2O + LACT -> Galactose + ALPHA-D-GLUCOSE in the cytosol. Lactose galactohydrolase (EC 3.2.1.23), encoded by BCPNCO_02160 or BCPNCO_03970 or BCPNCO_05725 or BCPNCO_07340 or BCPNCO_07355 or BCPNCO_15145 or BCPNCO_19160.
- H2O [cytosol] + ATP [cytosol] + Amylotriose [extracellular space] -> Phosphate [cytosol] + H+ [cytosol] + ADP [cytosol] + Amylotriose [cytosol]. ATP phosphohydrolase (disaccharide-importing) (EC 3.6.3.18, 7.5.2.2), encoded by BCPNCO_04455 or BCPNCO_16550.
- H2O [cytosol] + ATP [cytosol] + Maltoheptaose [extracellular space] -> Phosphate [cytosol] + H+ [cytosol] + ADP [cytosol] + Maltoheptaose [cytosol]. ATP phosphohydrolase (disaccharide-importing) (EC 3.6.3.18), encoded by BCPNCO_04455 or BCPNCO_16550.
- H2O [cytosol] + ATP [cytosol] + TRHL [extracellular space] -> Phosphate [cytosol] + H+ [cytosol] + ADP [cytosol] + TRHL [cytosol]. ATP phosphohydrolase (disaccharide-importing) (EC 3.6.3.18), encoded by BCPNCO_04455 or BCPNCO_16550.
- H2O [cytosol] + ATP [cytosol] + Stachyose [extracellular space] -> Phosphate [cytosol] + H+ [cytosol] + ADP [cytosol] + Stachyose [cytosol]. ATP phosphohydrolase (disaccharide-importing) (EC 3.6.3.18), encoded by BCPNCO_04455 or BCPNCO_16550.
- H2O [cytosol] + ATP [cytosol] + beta-Lactose [extracellular space] -> Phosphate [cytosol] + H+ [cytosol] + ADP [cytosol] + beta-Lactose [cytosol]. ATP phosphohydrolase (lbeta-lactose importing) (EC 3.6.3.18, 7.5.2.2), encoded by BCPNCO_04455 or BCPNCO_16550.
- H2O [cytosol] + ATP [cytosol] + Lacto-N-biose [extracellular space] -> Phosphate [cytosol] + H+ [cytosol] + ADP [cytosol] + Lacto-N-biose [cytosol]. Lacto-N-biose ABC transporter (EC 3.6.3.18, 7.5.2.2), encoded by BCPNCO_04455 or BCPNCO_16550.